Mismatch repair - Pedobacter sp. PACM 27299
KEGG pathway pep03430
Organism: Pedobacter sp. PACM 27299 (Prokaryotes > Bacteria > Bacteroidota > Pedobacter)
Projected from a reference pathway through KEGG orthologs, so not all of it need apply to this organism.
Class: Genetic Information Processing > Replication and repair

DNA mismatch repair (MMR) is a highly conserved biological pathway that plays a key role in maintaining genomic stability. MMR corrects DNA mismatches generated during DNA replication, thereby preventing mutations from becoming permanent in dividing cells. MMR also suppresses homologous recombination and was recently shown to play a role in DNA damage signaling. Defects in MMR are associated with genome-wide instability, predisposition to certain types of cancer including HNPCC, resistance to certain chemotherapeutic agents, and abnormalities in meiosis and sterility in mammalian systems. The Escherichia coli MMR pathway has been extensively studied and is well characterized. In E. coli, the mismatch-activated MutS-MutL-ATP complex licenses MutH to incise the nearest unmethylated GATC sequence. UvrD and an exonuclease generate a gap. This gap is filled by pol III and DNA ligase. The GATC sites are then methylated by Dam. Several human MMR proteins have been identified based on their homology to E. coli MMR proteins. These include human homologs of MutS and MutL. Although E. coli MutS and MutL proteins are homodimers, human MutS and MutL homologs are heterodimers. The role of hemimethylated dGATC sites as a signal for strand discrimination is not conserved from E. coli to human. Human MMR is presumed to be nick-directed in vivo, and is thought to discriminate daughter and template strands using a strand-specific nick.

## Genes
- AQ505_09325: DNA mismatch repair protein MutS [K03555]
- AQ505_15760: hypothetical protein [K03555]
- AQ505_09665: hypothetical protein [K03555]
- AQ505_19720: hypothetical protein [K03555]
- AQ505_06890: DNA mismatch repair protein MutS [K07456]
- AQ505_24050: DNA mismatch repair protein MutL [K03572]
- AQ505_20820: ATP-dependent DNA helicase [K03657; EC 5.6.2.4]
- AQ505_12435: hypothetical protein [K03657; EC 5.6.2.4]
- AQ505_14295: exodeoxyribonuclease VII large subunit [K03601; EC 3.1.11.6]
- AQ505_14290: exonuclease VII small subunit [K03602; EC 3.1.11.6]
- AQ505_03155: single-stranded-DNA-specific exonuclease RecJ [K07462; EC 3.1.-.-]
- AQ505_23150: single-stranded DNA-binding protein [K03111]
- AQ505_25470: single-stranded DNA-binding protein [K03111]
- AQ505_22640: DNA polymerase III subunit alpha [K02337; EC 2.7.7.7]
- AQ505_05135: DNA polymerase III subunit beta [K02338; EC 2.7.7.7]
- AQ505_23135: DNA polymerase III subunit gamma/tau [K02343; EC 2.7.7.7]
- AQ505_21435: DNA polymerase III subunit delta [K02340; EC 2.7.7.7]
- AQ505_00065: DNA polymerase III subunit gamma/tau [K02341; EC 2.7.7.7]
- AQ505_07090: exonuclease [K02342; EC 2.7.7.7]
- AQ505_07490: DNA polymerase III subunit epsilon [K02342; EC 2.7.7.7]
- AQ505_09360: DNA polymerase III subunit epsilon [K02342; EC 2.7.7.7]
- AQ505_04725: DNA ligase [K01972; EC 6.5.1.2]
